AGORA2 Escherichia coli 536: Folate metabolism
Organism: Escherichia coli 536
29 reactions and 32 genes.

1. 4-amino-4-deoxychorismate synthase (ADCS), EC 2.6.1.85
   chorismate + L-glutamine => 4-amino-4-deoxychorismate + L-glutamate  (cytosol)
   Genes: 362663.9.1785_22.peg or 362663.9.3490_21.peg

2. 4-aminobenzoate synthase (ADCL), EC 4.1.3.38
   4-amino-4-deoxychorismate => 4-Aminobenzoate + H+ + Pyruvate  (cytosol)
   Genes: 362663.9.1108.peg

3. dihydropteroate synthase (DHPS), EC 2.5.1.15
   2-Amino-4-hydroxy-6-hydroxymethyl-7,8-dihydropteridine + 4-Aminobenzoate => Dihydropteroate + H2O  (cytosol)
   Genes: (ECP_RS16645 or WP_000764731.1) or WP_000445244.1

4. dihydrofolate synthase (DHFS), EC 6.3.2.12
   ATP + Dihydropteroate + L-glutamate => ADP + 7,8-Dihydrofolate + H+ + phosphate  (cytosol)
   Genes: 362663.9.2385_11_19.peg

5. dihydrofolate reductase (DHFOR2), EC 1.5.1.3
   7,8-Dihydrofolate + NADP+ <=> Folate + NADPH  (cytosol)
   Genes: ECP_RS07910 or (ECP_RS00255 or WP_000624375.1)

6. Dihydrofolate Reductase (DHFR), EC 1.5.1.3
   7,8-Dihydrofolate + H+ + NADPH <=> NADP+ + 5,6,7,8-Tetrahydrofolate  (cytosol)
   Genes: 362663.9.51_12.peg

7. 5-Formyltetrahydrofolate:L-glutamate N-formiminotransferase (5MTHFGLUNFT)
   5-formyltetrahydrofolate(2-) + L-glutamate <=> H+ + N-Formyl-L-glutamate + 5,6,7,8-Tetrahydrofolate  (cytosol)
   Genes: WP_000004426.1 or ECP_RS17215

8. TetrahydrofolateL-glutamate gamma-ligase (ADP-forming) (FPGS_tm), EC 6.3.2.17
   ATP + L-glutamate + 5,6,7,8-Tetrahydrofolate => ADP + H+ + phosphate + Tetrahydrofolyl-[Glu](2)  (cytosol)
   Genes: 362663.9.2385_11_19.peg

9. Glutamate formiminotransferase (EC 2.1.2.5) @ Glutamate formyltransferase (GLUFORT)
   5-Formiminotetrahydrofolate + L-glutamate <=> N-Formimidoyl-L-glutamate + H+ + 5,6,7,8-Tetrahydrofolate  (cytosol)
   Genes: ECP_RS17215 or WP_000004426.1

10. Glycine Cleavage System (GLYCL), EC 2.1.2.10
   Glycine + NAD+ + 5,6,7,8-Tetrahydrofolate => CO2 + 5,10-Methylenetetrahydrofolate + NADH + Ammonium  (cytosol)
   Genes: WP_001028626.1 or ECP_RS12765

11. methylenetetrahydrofolate reductase NADPH2 (METFR), EC 1.5.1.20
   5-Methyltetrahydrofolate + NADP+ <=> 2 H+ + 5,10-Methylenetetrahydrofolate + NADPH  (cytosol)
   Genes: WP_000007515.1 or ECP_RS21155

12. Methylenetetrahydrofolate Dehydrogenase (NADP) (MTHFD), EC 1.5.1.5
   5,10-Methylenetetrahydrofolate + NADP+ <=> 5,10-Methenyltetrahydrofolate + NADPH  (cytosol)
   Genes: ECP_RS02935 and ECP_RS02935

13. aminomethyltransferase (FOMETR)
   5-formyltetrahydrofolate(2-) + H+ <=> H2O + 5,10-Methenyltetrahydrofolate  (cytosol)
   Genes: ECP_RS12765 or WP_001028626.1

14. Methenyltetrahydrofolate Cyclohydrolase (MTHFC), EC 3.5.4.9
   H2O + 5,10-Methenyltetrahydrofolate <=> 10-Formyltetrahydrofolate + H+  (cytosol)
   Genes: ECP_RS02935 and ECP_RS02935

15. Folylpolyglutamate Synthetase (10Fthf) (FPGS7), EC 6.3.2.17
   10-Formyltetrahydrofolate + ATP + 4 L-glutamate => 10-formyltetrahydrofolate-[Glu](5) + ADP + 3 H2O + H+ + phosphate  (cytosol)
   Genes: ECP_RS11995 and ECP_RS11995

16. formyltetrahydrofolate deformylase (FTHFD), EC 3.5.1.10
   10-Formyltetrahydrofolate + H2O => Formate + H+ + 5,6,7,8-Tetrahydrofolate  (cytosol)
   Genes: WP_000555849.1 or ECP_RS06500

17. rxn03005 (THFHL)
   N2-Formyl-N1-(5-phospho-D-ribosyl)glycinamide + 2 H+ + 5,6,7,8-Tetrahydrofolate <=> N1-(5-Phospho-D-ribosyl)glycinamide + H2O + 5,10-Methenyltetrahydrofolate  (cytosol)
   Genes: ECP_RS12765 or WP_001028626.1

18. dihydropteroate synthase (FOLD3), EC 2.5.1.15
   2-Amino-4-hydroxy-6-hydroxymethyl-7,8-dihydropteridine diphosphate + 4-Aminobenzoate => Dihydropteroate + Diphosphate  (cytosol)
   Genes: 362663.9.3306.peg

19. alkaline phosphatase (Dihydroneopterin) (AKP1), EC 3.1.3.1
   7,8-dihydroneopterin 3-triphosphate(4-) + 3 H2O => Dihydroneopterin + 2 H+ + 3 phosphate  (cytosol)
   Genes: WP_001298539.1 or ECP_RS02210

20. dihydroneopterin aldolase (DHNPA), EC 4.1.2.25
   Dihydroneopterin => 2-Amino-4-hydroxy-6-hydroxymethyl-7,8-dihydropteridine + glycolaldehyde  (cytosol)
   Genes: 362663.9.3188_7.peg

21. 2-amino-4-hydroxy-6-hydroxymethyldihydropteridine diphosphokinase (HPPK), EC 2.7.6.3
   2-Amino-4-hydroxy-6-hydroxymethyl-7,8-dihydropteridine + ATP => 2-Amino-4-hydroxy-6-hydroxymethyl-7,8-dihydropteridine diphosphate + AMP + H+  (cytosol)
   Genes: 362663.9.154.peg

22. Meso-diaminopimelate D-dehydrogenase (DAPMDH), EC 1.4.1.16
   meso-2,6-Diaminoheptanedioate + H2O + NADP+ <=> H+ + L-2-Amino-6-oxopimelate + NADPH + Ammonium  (cytosol)
   Genes: 362663.9.2889.peg

23. Dihydroneopterin triphosphate pyrophosphatase (DNTPPA), EC 3.6.1.-
   7,8-dihydroneopterin 3-triphosphate(4-) + H2O => Dihydroneopterin monophosphate + H+ + Diphosphate  (cytosol)

24. Dihydroneopterin monophosphate dephosphorylase (DNMPPA), EC 3.6.1.-
   Dihydroneopterin monophosphate + H2O => Dihydroneopterin + phosphate  (cytosol)

25. 5-Formethyltetrahydrofolate Cyclo-Ligase (FTHFCL), EC 6.3.3.2
   5-formyltetrahydrofolate(2-) + ATP => ADP + 5,10-Methenyltetrahydrofolate + phosphate  (cytosol)
   Genes: ECP_RS14830 or WP_001298273.1

26. GTP 7, 8-8, 9-Dihydrolase (r0120), EC 3.5.4.16
   GTP + H2O => Formamidopyrimidine nucleoside triphosphate  (cytosol)
   Genes: ECP_RS11165 or (ECP_RS19645 or WP_001065681.1)

27. Formamidopyrimidine Nucleoside Triphosphate 7, 8-8, 9-Dihydrolase (r0775), EC 3.5.4.16
   Formamidopyrimidine nucleoside triphosphate + H2O => 2,5-Diaminopyrimidine nucleoside triphosphate + Formate + H+  (cytosol)
   Genes: ECP_RS11165 or (WP_001065681.1 or ECP_RS19645)

28. GTP 7, 8-8, 9-Dihydrolase (r0777), EC 3.5.4.16
   2,5-Diaminopyrimidine nucleoside triphosphate => 2,5-Diamino-6-(5-triphosphoryl-3,4-trihydroxy-2-oxopentyl)- amino-4-oxopyrimidine  (cytosol)
   Genes: ECP_RS11165 or (ECP_RS19645 or WP_001065681.1)

29. 2-Amino-4-Hydroxy-6- (Erythro-1, 2, 3-Trihydroxypropyl) Dihydropteridine Triphosphate 7, 8-8, 9-Dihydrolase (r0708), EC 3.5.4.16
   7,8-dihydroneopterin 3-triphosphate(4-) + H2O => 2,5-Diamino-6-(5-triphosphoryl-3,4-trihydroxy-2-oxopentyl)- amino-4-oxopyrimidine  (cytosol)
   Genes: ECP_RS11165 or (ECP_RS19645 or WP_001065681.1)